Fatty acid metabolism - Francisella cf. novicida Fx1
KEGG pathway fcf01212
Organism: Francisella cf. novicida Fx1 (Prokaryotes > Bacteria > other Gammaproteobacteria > Francisella)
The steps and any description are KEGG's general ones. This genome's genes are matched to them by orthology.
Class: Pathway map

## Fatty acid biosynthesis, elongation (module M00083, complete in this genome)
Step 1: Acetyl-[acyl-carrier protein] + Malonyl-[acyl-carrier protein] => Acetoacetyl-[acp]. Acetyl-[acyl-carrier protein] + Malonyl-[acyl-carrier protein] <=> Acetoacetyl-[acp] + CO2 + Acyl-carrier protein (R04355, EC 2.3.1.179). Catalysed by 3-oxoacyl-[acyl-carrier-protein] synthase II: FNFX1_1379.
Step 2: Acetoacetyl-[acp] => (3R)-3-Hydroxybutanoyl-[acyl-carrier protein]. (3R)-3-Hydroxybutanoyl-[acyl-carrier protein] + NADP+ <=> Acetoacetyl-[acp] + NADPH + H+ (R04533, EC 1.1.1.100). Catalysed by 3-oxoacyl-[acyl-carrier protein] reductase: FNFX1_1377.
Step 3: (3R)-3-Hydroxybutanoyl-[acyl-carrier protein] => But-2-enoyl-[acyl-carrier protein]. (3R)-3-Hydroxybutanoyl-[acyl-carrier protein] <=> But-2-enoyl-[acyl-carrier protein] + H2O (R04428, EC 4.2.1.59). Catalysed by 3-hydroxyacyl-[acyl-carrier-protein] dehydratase: FNFX1_1515.
Step 4: But-2-enoyl-[acyl-carrier protein] => Butyryl-[acp]. Butyryl-[acp] + NAD+ <=> But-2-enoyl-[acyl-carrier protein] + NADH + H+ (R04429, EC 1.3.1.9). Catalysed by enoyl-[acyl-carrier protein] reductase I: FNFX1_1268. Alternatively: Butyryl-[acp] + NADP+ <=> But-2-enoyl-[acyl-carrier protein] + NADPH + H+ (R04430, EC 1.3.1.10). Catalysed by enoyl-[acyl-carrier protein] reductase I: FNFX1_1268.
Step 5: Butyryl-[acp] + Malonyl-[acyl-carrier protein] => 3-Oxohexanoyl-[acp]. Butyryl-[acp] + Malonyl-[acyl-carrier protein] <=> 3-Oxohexanoyl-[acp] + CO2 + Acyl-carrier protein (R04952, EC 2.3.1.179). Catalysed by 3-oxoacyl-[acyl-carrier-protein] synthase II: FNFX1_1379.
Step 6: 3-Oxohexanoyl-[acp] => (3R)-3-Hydroxyhexanoyl-[acyl-carrier protein]. (3R)-3-Hydroxyhexanoyl-[acyl-carrier protein] + NADP+ <=> 3-Oxohexanoyl-[acp] + NADPH + H+ (R04953, EC 1.1.1.100). Catalysed by 3-oxoacyl-[acyl-carrier protein] reductase: FNFX1_1377.
Step 7: (3R)-3-Hydroxyhexanoyl-[acyl-carrier protein] => trans-Hex-2-enoyl-[acp]. (3R)-3-Hydroxyhexanoyl-[acyl-carrier protein] <=> trans-Hex-2-enoyl-[acp] + H2O (R04954, EC 4.2.1.59). Catalysed by 3-hydroxyacyl-[acyl-carrier-protein] dehydratase: FNFX1_1515.
Step 8: trans-Hex-2-enoyl-[acp] => Hexanoyl-[acp]. Hexanoyl-[acp] + NAD+ <=> trans-Hex-2-enoyl-[acp] + NADH + H+ (R04955, EC 1.3.1.9). Catalysed by enoyl-[acyl-carrier protein] reductase I: FNFX1_1268. Alternatively: Hexanoyl-[acp] + NADP+ <=> trans-Hex-2-enoyl-[acp] + NADPH + H+ (R04956, EC 1.3.1.10). Catalysed by enoyl-[acyl-carrier protein] reductase I: FNFX1_1268.
Step 9: Hexanoyl-[acp] + Malonyl-[acyl-carrier protein] => 3-Oxooctanoyl-[acp]. Hexanoyl-[acp] + Malonyl-[acyl-carrier protein] <=> 3-Oxooctanoyl-[acp] + CO2 + Acyl-carrier protein (R04957, EC 2.3.1.179). Catalysed by 3-oxoacyl-[acyl-carrier-protein] synthase II: FNFX1_1379.
Step 10: 3-Oxooctanoyl-[acp] => (3R)-3-Hydroxyoctanoyl-[acyl-carrier protein]. (3R)-3-Hydroxyoctanoyl-[acyl-carrier protein] + NADP+ <=> 3-Oxooctanoyl-[acp] + NADPH + H+ (R04536, EC 1.1.1.100). Catalysed by 3-oxoacyl-[acyl-carrier protein] reductase: FNFX1_1377.
Step 11: (3R)-3-Hydroxyoctanoyl-[acyl-carrier protein] => trans-Oct-2-enoyl-[acp]. (3R)-3-Hydroxyoctanoyl-[acyl-carrier protein] <=> trans-Oct-2-enoyl-[acp] + H2O (R04537, EC 4.2.1.59). Catalysed by 3-hydroxyacyl-[acyl-carrier-protein] dehydratase: FNFX1_1515.
Step 12: trans-Oct-2-enoyl-[acp] => Octanoyl-[acp]. Octanoyl-[acp] + NAD+ <=> trans-Oct-2-enoyl-[acp] + NADH + H+ (R04958, EC 1.3.1.9). Catalysed by enoyl-[acyl-carrier protein] reductase I: FNFX1_1268. Alternatively: Octanoyl-[acp] + NADP+ <=> trans-Oct-2-enoyl-[acp] + NADPH + H+ (R04959, EC 1.3.1.10). Catalysed by enoyl-[acyl-carrier protein] reductase I: FNFX1_1268.
Step 13: Octanoyl-[acp] + Malonyl-[acyl-carrier protein] => 3-Oxodecanoyl-[acp]. Octanoyl-[acp] + Malonyl-[acyl-carrier protein] <=> 3-Oxodecanoyl-[acp] + CO2 + Acyl-carrier protein (R04960, EC 2.3.1.179). Catalysed by 3-oxoacyl-[acyl-carrier-protein] synthase II: FNFX1_1379.
Step 14: 3-Oxodecanoyl-[acp] => (3R)-3-Hydroxydecanoyl-[acyl-carrier protein]. (3R)-3-Hydroxydecanoyl-[acyl-carrier protein] + NADP+ <=> 3-Oxodecanoyl-[acp] + NADPH (R04534, EC 1.1.1.100). Catalysed by 3-oxoacyl-[acyl-carrier protein] reductase: FNFX1_1377.
Step 15: (3R)-3-Hydroxydecanoyl-[acyl-carrier protein] => trans-Dec-2-enoyl-[acp]. (3R)-3-Hydroxydecanoyl-[acyl-carrier protein] <=> trans-Dec-2-enoyl-[acp] + H2O (R04535, EC 4.2.1.59). Catalysed by 3-hydroxyacyl-[acyl-carrier-protein] dehydratase: FNFX1_1515.
Step 16: trans-Dec-2-enoyl-[acp] => Decanoyl-[acp]. Decanoyl-[acp] + NAD+ <=> trans-Dec-2-enoyl-[acp] + NADH + H+ (R04961, EC 1.3.1.9). Catalysed by enoyl-[acyl-carrier protein] reductase I: FNFX1_1268. Alternatively: Decanoyl-[acp] + NADP+ <=> trans-Dec-2-enoyl-[acp] + NADPH + H+ (R04962, EC 1.3.1.10). Catalysed by enoyl-[acyl-carrier protein] reductase I: FNFX1_1268.
Step 17: Decanoyl-[acp] + Malonyl-[acyl-carrier protein] => 3-Oxododecanoyl-[acp]. Decanoyl-[acp] + Malonyl-[acyl-carrier protein] <=> 3-Oxododecanoyl-[acp] + CO2 + Acyl-carrier protein (R04963, EC 2.3.1.179). Catalysed by 3-oxoacyl-[acyl-carrier-protein] synthase II: FNFX1_1379.
Step 18: 3-Oxododecanoyl-[acp] => (3R)-3-Hydroxydodecanoyl-[acyl-carrier protein]. (3R)-3-Hydroxydodecanoyl-[acyl-carrier protein] + NADP+ <=> 3-Oxododecanoyl-[acp] + NADPH + H+ (R04964, EC 1.1.1.100). Catalysed by 3-oxoacyl-[acyl-carrier protein] reductase: FNFX1_1377.
Step 19: (3R)-3-Hydroxydodecanoyl-[acyl-carrier protein] => trans-Dodec-2-enoyl-[acp]. (3R)-3-Hydroxydodecanoyl-[acyl-carrier protein] <=> trans-Dodec-2-enoyl-[acp] + H2O (R04965, EC 4.2.1.59). Catalysed by 3-hydroxyacyl-[acyl-carrier-protein] dehydratase: FNFX1_1515.
Step 20: trans-Dodec-2-enoyl-[acp] => Dodecanoyl-[acyl-carrier protein]. Dodecanoyl-[acyl-carrier protein] + NAD+ <=> trans-Dodec-2-enoyl-[acp] + NADH + H+ (R04724, EC 1.3.1.9). Catalysed by enoyl-[acyl-carrier protein] reductase I: FNFX1_1268. Alternatively: Dodecanoyl-[acyl-carrier protein] + NADP+ <=> trans-Dodec-2-enoyl-[acp] + NADPH + H+ (R04725, EC 1.3.1.10). Catalysed by enoyl-[acyl-carrier protein] reductase I: FNFX1_1268.
Step 21: Dodecanoyl-[acyl-carrier protein] + Malonyl-[acyl-carrier protein] => 3-Oxotetradecanoyl-[acp]. Dodecanoyl-[acyl-carrier protein] + Malonyl-[acyl-carrier protein] <=> 3-Oxotetradecanoyl-[acp] + CO2 + Acyl-carrier protein (R04726, EC 2.3.1.179). Catalysed by 3-oxoacyl-[acyl-carrier-protein] synthase II: FNFX1_1379.
Step 22: 3-Oxotetradecanoyl-[acp] => (3R)-3-Hydroxytetradecanoyl-[acyl-carrier protein]. (3R)-3-Hydroxytetradecanoyl-[acyl-carrier protein] + NADP+ <=> 3-Oxotetradecanoyl-[acp] + NADPH + H+ (R04566, EC 1.1.1.100). Catalysed by 3-oxoacyl-[acyl-carrier protein] reductase: FNFX1_1377.
Step 23: (3R)-3-Hydroxytetradecanoyl-[acyl-carrier protein] => trans-Tetradec-2-enoyl-[acp]. (3R)-3-Hydroxytetradecanoyl-[acyl-carrier protein] <=> trans-Tetradec-2-enoyl-[acp] + H2O (R04568, EC 4.2.1.59). Catalysed by 3-hydroxyacyl-[acyl-carrier-protein] dehydratase: FNFX1_1515.
Step 24: trans-Tetradec-2-enoyl-[acp] => Tetradecanoyl-[acp]. Tetradecanoyl-[acp] + NAD+ <=> trans-Tetradec-2-enoyl-[acp] + NADH + H+ (R04966, EC 1.3.1.9). Catalysed by enoyl-[acyl-carrier protein] reductase I: FNFX1_1268. Alternatively: Tetradecanoyl-[acp] + NADP+ <=> trans-Tetradec-2-enoyl-[acp] + NADPH + H+ (R04967, EC 1.3.1.10). Catalysed by enoyl-[acyl-carrier protein] reductase I: FNFX1_1268.
Step 25: Tetradecanoyl-[acp] + Malonyl-[acyl-carrier protein] => 3-Oxohexadecanoyl-[acp]. Tetradecanoyl-[acp] + Malonyl-[acyl-carrier protein] <=> 3-Oxohexadecanoyl-[acp] + CO2 + Acyl-carrier protein (R04968, EC 2.3.1.179). Catalysed by 3-oxoacyl-[acyl-carrier-protein] synthase II: FNFX1_1379.
Step 26: 3-Oxohexadecanoyl-[acp] => (3R)-3-Hydroxypalmitoyl-[acyl-carrier protein]. (3R)-3-Hydroxypalmitoyl-[acyl-carrier protein] + NADP+ <=> 3-Oxohexadecanoyl-[acp] + NADPH + H+ (R04543, EC 1.1.1.100). Catalysed by 3-oxoacyl-[acyl-carrier protein] reductase: FNFX1_1377.
Step 27: (3R)-3-Hydroxypalmitoyl-[acyl-carrier protein] => trans-Hexadec-2-enoyl-[acp]. (3R)-3-Hydroxypalmitoyl-[acyl-carrier protein] <=> trans-Hexadec-2-enoyl-[acp] + H2O (R04544, EC 4.2.1.59). Catalysed by 3-hydroxyacyl-[acyl-carrier-protein] dehydratase: FNFX1_1515.
Step 28: trans-Hexadec-2-enoyl-[acp] => Hexadecanoyl-[acp]. Hexadecanoyl-[acp] + NAD+ <=> trans-Hexadec-2-enoyl-[acp] + NADH + H+ (R04969, EC 1.3.1.9). Catalysed by enoyl-[acyl-carrier protein] reductase I: FNFX1_1268. Alternatively: Hexadecanoyl-[acp] + NADP+ <=> trans-Hexadec-2-enoyl-[acp] + NADPH + H+ (R04970, EC 1.3.1.10). Catalysed by enoyl-[acyl-carrier protein] reductase I: FNFX1_1268.

## Fatty acid biosynthesis, initiation (module M00082, complete in this genome)
Step 1: Acetyl-CoA => Malonyl-CoA. ATP + Acetyl-CoA + HCO3- <=> ADP + Orthophosphate + Malonyl-CoA (R00742, EC 6.4.1.2). Catalysed by acetyl-CoA carboxylase, biotin carboxylase subunit: FNFX1_0554; acetyl-CoA carboxylase carboxyl transferase subunit alpha: FNFX1_1537; acetyl-CoA carboxylase carboxyl transferase subunit beta: FNFX1_0278; acetyl-CoA carboxylase biotin carboxyl carrier protein: FNFX1_0553.
Step 2: Malonyl-CoA => Malonyl-[acyl-carrier protein]. Malonyl-CoA + Acyl-carrier protein <=> CoA + Malonyl-[acyl-carrier protein] (R01626, EC 2.3.1.39). Catalysed by [acyl-carrier-protein] S-malonyltransferase: FNFX1_1376.
Step 3: From the substrate of step 1: Acetyl-CoA => Acetyl-[acyl-carrier protein]. Reaction R01624. No gene is listed for this step.
Step 4: Acetyl-[acyl-carrier protein] + Malonyl-[acyl-carrier protein] => Acetoacetyl-[acp]. Reaction R04355 (FNFX1_1379), as in step 1 of module M00083.
* Alternative to steps 3-4: Acetyl-CoA + Malonyl-[acyl-carrier protein] => Acetoacetyl-[acp]. Acetyl-CoA + Malonyl-[acyl-carrier protein] <=> Acetoacetyl-[acp] + CoA + CO2 (R10707, EC 2.3.1.180). Catalysed by 3-oxoacyl-[acyl-carrier-protein] synthase III: FNFX1_1375.

## beta-Oxidation (module M00087, partly present)
Step 1: Palmitoyl-CoA => trans-Hexadec-2-enoyl-CoA. Palmitoyl-CoA + FAD <=> trans-Hexadec-2-enoyl-CoA + FADH2 (R01279, EC 1.3.99.-). Catalysed by acyl-CoA dehydrogenase: FNFX1_1474.
Step 2: trans-Hexadec-2-enoyl-CoA <=> (S)-3-Hydroxyhexadecanoyl-CoA. Reaction R04738. No gene is listed for this step.
Step 3: (S)-3-Hydroxyhexadecanoyl-CoA <=> 3-Oxopalmitoyl-CoA. (S)-3-Hydroxyhexadecanoyl-CoA + NAD+ <=> 3-Oxopalmitoyl-CoA + NADH + H+ (R04737, EC 1.1.1.35). Catalysed by 3-hydroxyacyl-CoA dehydrogenase: FNFX1_1475.
Step 4: 3-Oxopalmitoyl-CoA <=> Tetradecanoyl-CoA + Acetyl-CoA. Tetradecanoyl-CoA + Acetyl-CoA <=> CoA + 3-Oxopalmitoyl-CoA (R03991, EC 2.3.1.16). Catalysed by acetyl-CoA acyltransferase: FNFX1_1476.
Step 5: Tetradecanoyl-CoA => trans-Tetradec-2-enoyl-CoA. Tetradecanoyl-CoA + FAD <=> trans-Tetradec-2-enoyl-CoA + FADH2 (R03990, EC 1.3.99.-). Catalysed by acyl-CoA dehydrogenase: FNFX1_1474.
Step 6: trans-Tetradec-2-enoyl-CoA <=> (S)-3-Hydroxytetradecanoyl-CoA. Reaction R04740. No gene is listed for this step.
Step 7: (S)-3-Hydroxytetradecanoyl-CoA <=> 3-Oxotetradecanoyl-CoA. (S)-3-Hydroxytetradecanoyl-CoA + NAD+ <=> 3-Oxotetradecanoyl-CoA + NADH (R04739, EC 1.1.1.35). Catalysed by 3-hydroxyacyl-CoA dehydrogenase: FNFX1_1475.
Step 8: 3-Oxotetradecanoyl-CoA <=> Lauroyl-CoA + Acetyl-CoA. Lauroyl-CoA + Acetyl-CoA <=> CoA + 3-Oxotetradecanoyl-CoA (R03858, EC 2.3.1.16). Catalysed by acetyl-CoA acyltransferase: FNFX1_1476.
Step 9: Lauroyl-CoA => 2-trans-Dodecenoyl-CoA. Lauroyl-CoA + FAD <=> 2-trans-Dodecenoyl-CoA + FADH2 (R03857, EC 1.3.99.-). Catalysed by acyl-CoA dehydrogenase: FNFX1_1474.
Step 10: 2-trans-Dodecenoyl-CoA <=> (S)-3-Hydroxydodecanoyl-CoA. Reaction R04170. No gene is listed for this step.
Step 11: (S)-3-Hydroxydodecanoyl-CoA <=> 3-Oxododecanoyl-CoA. (S)-3-Hydroxydodecanoyl-CoA + NAD+ <=> 3-Oxododecanoyl-CoA + NADH + H+ (R04741, EC 1.1.1.35). Catalysed by 3-hydroxyacyl-CoA dehydrogenase: FNFX1_1475.
Step 12: 3-Oxododecanoyl-CoA <=> Decanoyl-CoA + Acetyl-CoA. Decanoyl-CoA + Acetyl-CoA <=> CoA + 3-Oxododecanoyl-CoA (R04742, EC 2.3.1.16). Catalysed by acetyl-CoA acyltransferase: FNFX1_1476.
Step 13: Decanoyl-CoA => trans-Dec-2-enoyl-CoA. Decanoyl-CoA + FAD <=> trans-Dec-2-enoyl-CoA + FADH2 (R04754, EC 1.3.99.-). Catalysed by acyl-CoA dehydrogenase: FNFX1_1474.
Step 14: trans-Dec-2-enoyl-CoA <=> (S)-Hydroxydecanoyl-CoA. Reaction R04744. No gene is listed for this step.
Step 15: (S)-Hydroxydecanoyl-CoA <=> 3-Oxodecanoyl-CoA. (S)-Hydroxydecanoyl-CoA + NAD+ <=> 3-Oxodecanoyl-CoA + NADH + H+ (R04743, EC 1.1.1.35). Catalysed by 3-hydroxyacyl-CoA dehydrogenase: FNFX1_1475.
Step 16: 3-Oxodecanoyl-CoA <=> Octanoyl-CoA + Acetyl-CoA. Octanoyl-CoA + Acetyl-CoA <=> CoA + 3-Oxodecanoyl-CoA (R03778, EC 2.3.1.16). Catalysed by acetyl-CoA acyltransferase: FNFX1_1476.
Step 17: Octanoyl-CoA => trans-Oct-2-enoyl-CoA. Octanoyl-CoA + FAD <=> trans-Oct-2-enoyl-CoA + FADH2 (R03777, EC 1.3.99.-). Catalysed by acyl-CoA dehydrogenase: FNFX1_1474.
Step 18: trans-Oct-2-enoyl-CoA <=> (S)-3-Hydroxyoctanoyl-CoA. Reaction R04746. No gene is listed for this step.
Step 19: (S)-3-Hydroxyoctanoyl-CoA <=> 3-Oxooctanoyl-CoA. (S)-3-Hydroxyoctanoyl-CoA + NAD+ <=> 3-Oxooctanoyl-CoA + NADH + H+ (R04745, EC 1.1.1.35). Catalysed by 3-hydroxyacyl-CoA dehydrogenase: FNFX1_1475.
Step 20: 3-Oxooctanoyl-CoA <=> Hexanoyl-CoA + Acetyl-CoA. Hexanoyl-CoA + Acetyl-CoA <=> CoA + 3-Oxooctanoyl-CoA (R04747, EC 2.3.1.16). Catalysed by acetyl-CoA acyltransferase: FNFX1_1476.
Step 21: Hexanoyl-CoA => trans-Hex-2-enoyl-CoA. Hexanoyl-CoA + FAD <=> trans-Hex-2-enoyl-CoA + FADH2 (R04751, EC 1.3.99.-). Catalysed by acyl-CoA dehydrogenase: FNFX1_1474.
Step 22: trans-Hex-2-enoyl-CoA <=> (S)-Hydroxyhexanoyl-CoA. Reaction R04749. No gene is listed for this step.
Step 23: (S)-Hydroxyhexanoyl-CoA <=> 3-Oxohexanoyl-CoA. (S)-Hydroxyhexanoyl-CoA + NAD+ <=> 3-Oxohexanoyl-CoA + NADH + H+ (R04748, EC 1.1.1.35). Catalysed by 3-hydroxyacyl-CoA dehydrogenase: FNFX1_1475.
Step 24: 3-Oxohexanoyl-CoA <=> Butanoyl-CoA + Acetyl-CoA. Acetyl-CoA + Butanoyl-CoA <=> CoA + 3-Oxohexanoyl-CoA (R01177, EC 2.3.1.16). Catalysed by acetyl-CoA acyltransferase: FNFX1_1476.
Step 25: Butanoyl-CoA <=> Crotonoyl-CoA. Butanoyl-CoA + FAD <=> FADH2 + Crotonoyl-CoA (R01175, EC 1.3.99.-). Catalysed by acyl-CoA dehydrogenase: FNFX1_1474.
Step 26: Crotonoyl-CoA <=> (S)-3-Hydroxybutanoyl-CoA. Reaction R03026. No gene is listed for this step.
Step 27: (S)-3-Hydroxybutanoyl-CoA <=> Acetoacetyl-CoA. (S)-3-Hydroxybutanoyl-CoA + NAD+ <=> Acetoacetyl-CoA + NADH + H+ (R01975, EC 1.1.1.35). Catalysed by 3-hydroxyacyl-CoA dehydrogenase: FNFX1_1475.
Step 28: Acetoacetyl-CoA <=> Acetyl-CoA. 2 Acetyl-CoA <=> CoA + Acetoacetyl-CoA (R00238, EC 2.3.1.16). Catalysed by acetyl-CoA acyltransferase: FNFX1_1476.

## Further reactions
* Hexadecanoic acid => Palmitoyl-CoA. ATP + Hexadecanoic acid + CoA <=> AMP + Palmitoyl-CoA + Diphosphate (R01280, EC 6.2.1.3). Catalysed by long-chain-fatty-acid---CoA ligase: FNFX1_1316, FNFX1_1473.
* Hexadecanoyl-[acp] => 3-Oxostearoyl-[acp]. Hexadecanoyl-[acp] + Malonyl-[acyl-carrier protein] <=> 3-Oxostearoyl-[acp] + Acyl-carrier protein + CO2 (R07762, EC 2.3.1.179). Catalysed by 3-oxoacyl-[acyl-carrier-protein] synthase II: FNFX1_1379.
* 3-Oxostearoyl-[acp] => (3R)-3-Hydroxyoctadecanoyl-[acyl-carrier protein]. 3-Oxostearoyl-[acp] + NADPH + H+ <=> (3R)-3-Hydroxyoctadecanoyl-[acyl-carrier protein] + NADP+ (R07763, EC 1.1.1.100). Catalysed by 3-oxoacyl-[acyl-carrier protein] reductase: FNFX1_1377.
* (3R)-3-Hydroxyoctadecanoyl-[acyl-carrier protein] => (2E)-Octadecenoyl-[acp]. (3R)-3-Hydroxyoctadecanoyl-[acyl-carrier protein] <=> (2E)-Octadecenoyl-[acp] + H2O (R07764, EC 2.3.1.-, 4.2.1.-). Catalysed by 3-hydroxyacyl-[acyl-carrier-protein] dehydratase: FNFX1_1515.
* (2E)-Octadecenoyl-[acp] => Octadecanoyl-[acyl-carrier protein]. (2E)-Octadecenoyl-[acp] + NADH + H+ <=> Octadecanoyl-[acyl-carrier protein] + NAD+ (R07765, EC 1.3.1.9). Catalysed by enoyl-[acyl-carrier protein] reductase I: FNFX1_1268.
* Links Stearoyl-CoA and Oleoyl-CoA. Stearoyl-CoA + 2 Ferrocytochrome b5 + Oxygen + 2 H+ <=> Oleoyl-CoA + 2 Ferricytochrome b5 + 2 H2O (R02222, EC 1.14.19.1). Catalysed by stearoyl-CoA desaturase (Delta-9 desaturase): Fatty acid desaturase (FNFX1_1497), Fatty acid desaturase (FNFX1_1603).

## Modules complete in this genome
* beta-Oxidation, acyl-CoA synthesis (M00086)
* Fatty acid biosynthesis, initiation (M00082)
* Fatty acid biosynthesis, elongation (M00083)
